One subsystem of Lactobacillus plantarum strain Zhang-LL (Tjmoutinho/Lactobacillus), a genome-scale metabolic model of Lactiplantibacillus plantarum: 20 reactions and 29 genes.
The model file names no subsystems; reactions are grouped by the subsystem or pathway that their identifiers have in BiGG, VMH, KEGG or MetaCyc, so a group may be only a fragment of its pathway.

1. ATP:L-aspartate 4-phosphotransferase, EC 2.7.2.4
   ATP + L-Aspartate <=> ADP + 4-Phospho-L-aspartate  (cytosol)
   Genes: (1590_._185_._peg_._1863 or 1590_._185_._peg_._753) or 1590_._185_._peg_._410

2. L-Aspartate-4-semialdehyde:NADP+ oxidoreductase (phosphorylating), EC 1.2.1.11
   NADPH + H+ + 4-Phospho-L-aspartate => NADP + Phosphate + L-Aspartate4-semialdehyde  (cytosol)
   Genes: 1590_._185_._peg_._2109 or 1590_._185_._peg_._2109

3. L-Homoserine:NAD+ oxidoreductase, EC 1.1.1.3
   NAD + L-Homoserine <=> NADH + H+ + L-Aspartate4-semialdehyde  (cytosol)
   Genes: (1590_._185_._peg_._2082 or 1590_._185_._peg_._2083 or 1590_._185_._peg_._449) or (1590_._185_._peg_._2082 or 1590_._185_._peg_._2083 or 1590_._185_._peg_._449)

4. L-Homoserine:NADP+ oxidoreductase, EC 1.1.1.3
   NADP + L-Homoserine <=> NADPH + H+ + L-Aspartate4-semialdehyde  (cytosol)
   Genes: (1590_._185_._peg_._2082 or 1590_._185_._peg_._2083 or 1590_._185_._peg_._449) or (1590_._185_._peg_._2082 or 1590_._185_._peg_._2083 or 1590_._185_._peg_._449)

5. ATP:(R)-glycerate 3-phosphotransferase, EC 2.7.1.31
   ATP + Glycerate <=> ADP + H+ + 3-Phosphoglycerate  (cytosol)
   Genes: 1590_._185_._peg_._2636

6. 3-Phospho-D-glycerate:NAD+ 2-oxidoreductase, EC 1.1.1.95
   NAD + 3-Phosphoglycerate <=> NADH + H+ + 3-Phosphonooxypyruvate  (cytosol)
   Genes: 1590_._185_._peg_._177 or 1590_._185_._peg_._2283

7. 3-Phosphoserine:2-oxoglutarate aminotransferase, EC 2.6.1.52
   2-Oxoglutarate + phosphoserine <=> L-Glutamate + 3-Phosphonooxypyruvate  (cytosol)
   Genes: 1590_._185_._peg_._178

8. D-Glycerate:NADP+ 2-oxidoreductase, EC 1.1.1.79, 1.1.1.81
   NADP + Glycerate <=> NADPH + H+ + Hydroxypyruvate  (cytosol)
   Genes: 1590_._185_._peg_._575 or 1590_._185_._peg_._575

9. D-Glycerate:NAD+ 2-oxidoreductase, EC 1.1.1.26, 1.1.1.29, 1.1.1.81
   NAD + Glycerate <=> NADH + H+ + Hydroxypyruvate  (cytosol)
   Genes: 1590_._185_._peg_._575 or 1590_._185_._peg_._575 or 1590_._185_._peg_._575

10. ATP:L-homoserine O-phosphotransferase, EC 2.7.1.39
   ATP + L-Homoserine <=> ADP + H+ + O-Phospho-L-homoserine  (cytosol)
   Genes: 1590_._185_._peg_._450

11. O-phospho-L-homoserine phosphate-lyase (adding water;L-threonine-forming), EC 4.2.3.1, 4.2.99.2
   H2O + O-Phospho-L-homoserine => Phosphate + L-Threonine  (cytosol)
   Genes: 1590_._185_._peg_._2256

12. rxn12191, EC 1.1.1.-, 1.1.1.1
   NADP + Choline <=> NADPH + H+ + Betaine aldehyde  (cytosol)
   Genes: 1590_._185_._peg_._1305 or 1590_._185_._peg_._2358 or 1590_._185_._peg_._2498 or 1590_._185_._peg_._2881 or 1590_._185_._peg_._293

13. choline dehydrogenase, EC 1.1.1.1
   NAD + Choline <=> NADH + H+ + Betaine aldehyde  (cytosol)
   Genes: 1590_._185_._peg_._1305 or 1590_._185_._peg_._2358 or 1590_._185_._peg_._2498 or 1590_._185_._peg_._2881 or 1590_._185_._peg_._293

14. L-cystathionine cysteine-lyase (deaminating; 2-oxobutanoate-forming), EC 4.4.1.1
   H2O + Cystathionine => NH3 + L-Cysteine + 2-Oxobutyrate  (cytosol)
   Genes: 1590_._185_._peg_._216

15. L-serine hydro-lyase (adding hydrogen sulfide, L-cysteine-forming), EC 4.2.1.22
   L-Serine + H+ + H2S <=> H2O + L-Cysteine  (cytosol)
   Genes: 1590_._185_._peg_._217

16. D-serine ammonia-lyase, EC 4.3.1.18
   D-Serine => NH3 + Pyruvate  (cytosol)
   Genes: 1590_._185_._peg_._2271

17. L-serine ammonia-lyase, EC 4.2.1.13, 4.3.1.17, 4.3.1.19
   L-Serine => NH3 + Pyruvate  (cytosol)
   Genes: 1590_._185_._peg_._386 and 1590_._185_._peg_._387

18. 5,10-Methylenetetrahydrofolate:glycine hydroxymethyltransferase, EC 2.1.2.1
   H2O + Glycine + 5-10-Methylenetetrahydrofolate <=> L-Serine + Tetrahydrofolate  (cytosol)
   Genes: 1590_._185_._peg_._1920

19. L-serine hydro-lyase [adding 1-C-(indol-3-yl)glycerol 3-phosphate; L-tryptophan and glyceraldehyde-3-phosphate-forming], EC 4.2.1.20
   L-Serine + Indoleglycerol phosphate => H2O + L-Tryptophan + Glyceraldehyde3-phosphate  (cytosol)
   Genes: (1590_._185_._peg_._1296 or 1590_._185_._peg_._1297) and 1590_._185_._peg_._1298

20. S-aminomethyldihydrolipoylprotein:(6S)-tetrahydrofolate aminomethyltransferase (ammonia-forming), EC 2.1.2.10
   Tetrahydrofolate + S-Aminomethyldihydrolipoylprotein => NH3 + 5-10-Methylenetetrahydrofolate + Dihydrolipolprotein  (cytosol)
   Genes: 1590_._185_._peg_._2222

Genes: 1590_._185_._peg_._386, 1590_._185_._peg_._387, 1590_._185_._peg_._1863, 1590_._185_._peg_._753, 1590_._185_._peg_._410, 1590_._185_._peg_._2636, 1590_._185_._peg_._1920, 1590_._185_._peg_._2082, 1590_._185_._peg_._2083, 1590_._185_._peg_._449, 1590_._185_._peg_._2109, 1590_._185_._peg_._575, 1590_._185_._peg_._450, 1590_._185_._peg_._1305, 1590_._185_._peg_._2358, 1590_._185_._peg_._2498, 1590_._185_._peg_._2881, 1590_._185_._peg_._293, 1590_._185_._peg_._2256, 1590_._185_._peg_._217, 1590_._185_._peg_._177, 1590_._185_._peg_._2283, 1590_._185_._peg_._2222, 1590_._185_._peg_._216, 1590_._185_._peg_._2271, 1590_._185_._peg_._1296, 1590_._185_._peg_._1297, 1590_._185_._peg_._1298, 1590_._185_._peg_._178

Subsystem: Glycine, serine and threonine metabolism